One subsystem of Xylella fastidiosa 9a5c SEED model (ModelSEED/ProjectNotebooks), a genome-scale metabolic model of Xylella fastidiosa 9a5c: 4 reactions and 3 genes.

1. (2S,3R)-3-Hydroxybutane-1,2,3-tricarboxylate hydro-lyase, EC 4.2.1.99
   Methylisocitrate <-> H2O + cis-2-Methylaconitate  (cytosol)
   Genes: peg.290

2. Propanoate:CoA ligase (AMP-forming), EC 6.2.1.1
   PPi + Propinol adenylate -> ATP + H+ + Propionate  (cytosol)
   Genes: peg.2241

3. Propinol adenylate:CoA ligase (AMP-forming), EC 6.2.1.1
   CoA + Propinol adenylate -> AMP + Propionyl-CoA  (cytosol)
   Genes: peg.2241

4. (2S,3R)-3-Hydroxybutane-1,2,3-tricarboxylate pyruvate-lyase, EC 4.1.3.30
   Methylisocitrate <-> Pyruvate + Succinate  (cytosol)
   Genes: peg.1231

Subsystem: Methylcitrate cycle